AGORA2 Escherichia coli KTE138: Bile acid metabolism
Organism: Escherichia coli KTE138
6 reactions and 2 genes.

reaction | equation | compartment | EC | gene rule | PMID
7AHSDH: 7-alpha-hydroxysteroid dehydrogenase | Cholate + NAD+ <-> 3alpha,12alpha-Dihydroxy-7-oxo-5beta-cholanate + H+ + NADH | cytosol | - | - | -
7AHSDHepp: 7-alpha hydroxysteroid dehydrogenase, NAD+ dependent, cholate specific, periplasmatic | Cholate [periplasm] + NAD+ [cytosol] <-> 3alpha,12alpha-Dihydroxy-7-oxo-5beta-cholanate [periplasm] + H+ [cytosol] + NADH [cytosol] | several | - | - | -
CDCA7aHSDHepp: 7-alpha hydroxysteroid dehydrogenase, NAD+ dependent, chenodeoxycholate specific, periplasmatic | chenodeoxycholate [periplasm] + NAD+ [cytosol] <-> 7-Dehydrochenodeoxycholate [periplasm] + H+ [cytosol] + NADH [cytosol] | several | - | - | -
GDCABSHepp: Glycodeoxycholate hydrolysis by bile salt hydrolase (EC 3.5.1.24), periplasmatic | Glycodeoxycholic Acid + H2O -> deoxycholic acid + Glycine + H+ | periplasm | - | - | -
HC01459OR: rxn03289 | 3alpha,7alpha,12alpha,24-Tetrahydroxy-5beta-cholestanoyl-CoA + NAD+ <-> 3alpha,7alpha,12alpha-trihydroxy-24-oxo-5beta-cholestan-26-oyl-CoA(4-) + H+ + NADH | cytosol | - | WK1_RS02660 or WK1_RS10140 | -
TDCABSHepp: Taurodeoxycholate hydrolysis by bile salt hydrolase (EC 3.5.1.24), periplasmatic | H2O + Taurodeoxycholic acid -> deoxycholic acid + Taurine | periplasm | - | - | -

Genes: WK1_RS02660, WK1_RS10140